L-tyrosine degradation I in an organism or community that the file does not name
Subsystem of C_comes_ATCC27758 (cumbof/muODE), a genome-scale metabolic model of an organism or community that the file does not name. It holds 12 reactions and 2 genes.

1. methionine aminotransferase, EC 2.6.1.1, 2.6.1.57, 2.6.1.5, 2.6.1.27
   L-Tyrosine + 4-methylthio 2-oxobutyrate <-> L-Methionine + p-hydroxyphenylpyruvate  (cytosol)
   Genes: NZ_DS499516_1_95 or NZ_DS499539_1_54

2. 2-keto-4-methylthiobutyrate transamination, EC 2.6.1.1, 2.6.1.57, 2.6.1.27
   L-Glutamate + 4-methylthio 2-oxobutyrate <-> 2-Oxoglutarate + L-Methionine  (cytosol)
   Genes: NZ_DS499516_1_95 or NZ_DS499539_1_54
   KEGG R07396; MetaNetX MNXR95923

3. L-Aspartate:2-oxoglutarate aminotransferase, EC 2.6.1.1, 2.6.1.57, 2.6.1.27
   2-Oxoglutarate + L-Aspartate <-> L-Glutamate + Oxaloacetate  (cytosol)
   Genes: NZ_DS499516_1_95 or NZ_DS499539_1_54
   KEGG R00355; MetaNetX MNXR96079

4. L-Tryptophan:2-oxoglutarate aminotransferase, EC 2.6.1.1, 2.6.1.57, 2.6.1.27
   2-Oxoglutarate + L-Tryptophan <-> L-Glutamate + Indolepyruvate  (cytosol)
   Genes: NZ_DS499516_1_95 or NZ_DS499539_1_54
   KEGG R00684; MetaNetX MNXR104947

5. L-Phenylalanine:2-oxoglutarate aminotransferase, EC 2.6.1.1, 2.6.1.57, 2.6.1.27
   2-Oxoglutarate + L-Phenylalanine <-> L-Glutamate + Phenylpyruvate  (cytosol)
   Genes: NZ_DS499516_1_95 or NZ_DS499539_1_54
   MetaNetX MNXR102631

6. L-Tyrosine:2-oxoglutarate aminotransferase, EC 2.6.1.1, 2.6.1.57, 2.6.1.27
   2-Oxoglutarate + L-Tyrosine <-> L-Glutamate + p-hydroxyphenylpyruvate  (cytosol)
   Genes: NZ_DS499516_1_95 or NZ_DS499539_1_54
   KEGG R00734; MetaNetX MNXR105000

7. L-Cysteine:2-oxoglutarate aminotransferase, EC 2.6.1.1, 2.6.1.57, 2.6.1.27
   2-Oxoglutarate + L-Cysteine <-> L-Glutamate + Mercaptopyruvate  (cytosol)
   Genes: NZ_DS499516_1_95 or NZ_DS499539_1_54
   KEGG R00895, R00896; MetaNetX MNXR96990

8. L-Cysteate:2-oxoglutarate aminotransferase, EC 2.6.1.1, 2.6.1.57, 2.6.1.27
   2-Oxoglutarate + L-Cysteate <-> L-Glutamate + 3-Sulfopyruvate  (cytosol)
   Genes: NZ_DS499516_1_95 or NZ_DS499539_1_54
   KEGG R02433; MetaNetX MNXR95161

9. 3-Sulfino-L-alanine:2-oxoglutarate aminotransferase, EC 2.6.1.1, 2.6.1.57, 2.6.1.27
   2-Oxoglutarate + 3-Sulfinoalanine <-> L-Glutamate + 3-Sulfinopyruvate  (cytosol)
   Genes: NZ_DS499516_1_95 or NZ_DS499539_1_54
   KEGG R02619; MetaNetX MNXR107620

10. 5-Hydroxy-L-tryptophan:2-oxoglutarate aminotransferase, EC 2.6.1.1, 2.6.1.57, 2.6.1.27
   2-Oxoglutarate + 5-Hydroxy-L-tryptophan <-> L-Glutamate + 5-Hydroxyindolepyruvate  (cytosol)
   Genes: NZ_DS499516_1_95 or NZ_DS499539_1_54
   MetaNetX MNXR107675

11. L-erythro-4-Hydroxyglutamate:2-oxoglutarate aminotransferase, EC 2.6.1.1, 2.6.1.57, 2.6.1.27
   2-Oxoglutarate + (2S,4R)-2-amino-4-hydroxypentanedioate <-> L-Glutamate + (2R)-2-hydroxy-4-oxopentanedioate  (cytosol)
   Genes: NZ_DS499516_1_95 or NZ_DS499539_1_54

12. L-arogenate:2-oxoglutarate aminotransferase, EC 2.6.1.1, 2.6.1.57, 2.6.1.27
   Oxaloacetate + Pretyrosine <-> L-Aspartate + Prephenate  (cytosol)
   Genes: NZ_DS499516_1_95 or NZ_DS499539_1_54
   KEGG R01731; MetaNetX MNXR107146

Genes: NZ_DS499516_1_95, NZ_DS499539_1_54